One subsystem of rBioNetDB (TheMEMOLab/SalmonMicrobialGenomeAtlas_SMGA), a genome-scale metabolic model of an organism or community that the file does not name: 35 reactions.
The model file names no subsystems; reactions are grouped by the subsystem or pathway that their identifiers have in BiGG, VMH, KEGG or MetaCyc, so a group may be only a fragment of its pathway.

reaction | equation | compartment | EC | gene rule | PMID
ATPS4 | ADP C10H12N5O10P2 [cytosol] + Phosphate [cytosol] + 4 H+ [extracellular space] -> 3 H+ [cytosol] + H2O [cytosol] + ATP C10H12N5O13P3 [cytosol] | several | - | - | -
CYOmq | 0.5 O2 [cytosol] + 4 H+ [cytosol] + Menaquinol 8 [cytosol] -> H2O [cytosol] + 4 H+ [extracellular space] + Menaquinone 8 [cytosol] | several | - | - | -
CYOR3 | H+ [cytosol] + Menaquinol 7 C46H66O2 [cytosol] + 2 Ferricytochrome c [cytosol] <-> 3 H+ [extracellular space] + Menaquinone 7 C46H64O2 [cytosol] + 2 Ferrocytochrome C [cytosol] | several | - | - | -
DMSORdmq | 2-Demethylmenaquinol 8 [cytosol] + Dimethyl sulfoxide [extracellular space] -> H2O [extracellular space] + 2-Demethylmenaquinone 8 [cytosol] + Dimethyl sulfide [extracellular space] | several | - | - | -
DMSORmq | Menaquinol 8 [cytosol] + Dimethyl sulfoxide [extracellular space] -> H2O [extracellular space] + Menaquinone 8 [cytosol] + Dimethyl sulfide [extracellular space] | several | - | - | -
ESHCYS_FPe | 4 L-Cysteine + O2 -> 2 H2O + 2 Lcystin | extracellular space | - | - | -
ESHCYS2_FPe | 2 L-Cysteine + Riboflavin C17H20N4O6 <-> Reduced riboflavin + Lcystin | extracellular space | - | - | -
CYFO | O2 + 2 Reduced riboflavin -> 2 H2O + 2 Riboflavin C17H20N4O6 | extracellular space | - | - | -
ESHGLU2_FPe | Riboflavin C17H20N4O6 + 2 Reduced glutathione <-> Reduced riboflavin + Oxidized glutathione | extracellular space | - | - | -
FLVRxe | H+ [cytosol] + NADH [cytosol] + Riboflavin C17H20N4O6 [extracellular space] -> NAD+ [cytosol] + Reduced riboflavin [extracellular space] | several | - | - | -
ESHGLU_FPe | O2 + 4 Reduced glutathione -> 2 H2O + 2 Oxidized glutathione | extracellular space | - | - | -
NO3rPmq | Menaquinol 8 [cytosol] + Nitrate [extracellular space] -> H2O [extracellular space] + Menaquinone 8 [cytosol] + Nitrite [extracellular space] | several | - | - | -
NO2rDmq | 2 H+ [extracellular space] + Menaquinol 8 [cytosol] + 2 Nitrite [extracellular space] -> 2 H2O [extracellular space] + Menaquinone 8 [cytosol] + 2 Nitric oxide [extracellular space] | several | - | - | -
NO2rDuq | 2 H+ [extracellular space] + Ubiquinol-8 [cytosol] + 2 Nitrite [extracellular space] -> 2 H2O [extracellular space] + Ubiquinone-8 [cytosol] + 2 Nitric oxide [extracellular space] | several | - | - | -
NO2rPmq | 2 H+ [extracellular space] + 3 Menaquinol 8 [cytosol] + Nitrite [extracellular space] -> 2 H2O [extracellular space] + Ammonium [extracellular space] + 3 Menaquinone 8 [cytosol] | several | - | - | -
NO2rPuq | 2 H+ [extracellular space] + 3 Ubiquinol-8 [cytosol] + Nitrite [extracellular space] -> 2 H2O [extracellular space] + Ammonium [extracellular space] + 3 Ubiquinone-8 [cytosol] | several | - | - | -
NO3rPuq | Ubiquinol-8 [cytosol] + Nitrate [extracellular space] -> H2O [extracellular space] + Ubiquinone-8 [cytosol] + Nitrite [extracellular space] | several | - | - | -
NOX1 | O2 + H+ + NADH -> NAD+ + Hydrogen peroxide | cytosol | - | - | -
PPK2r | ATP C10H12N5O13P3 + Diphosphate <-> ADP C10H12N5O10P2 + Inorganic triphosphate | cytosol | - | - | -
PPKr | ATP C10H12N5O13P3 + Phosphate <-> ADP C10H12N5O10P2 + Diphosphate | cytosol | - | - | -
PQQDH | Methanol + Pyrroloquinoline-quinone -> Formaldehyde + Reduced pyrroloquinoline-quinone | cytosol | - | - | -
PSFrdmq | 2-Demethylmenaquinol 8 [cytosol] + ph2s [extracellular space] -> 2-Demethylmenaquinone 8 [cytosol] + 2 Hydrogen sulfide [extracellular space] | several | - | - | -
PSFrmq | Menaquinol 8 [cytosol] + ph2s [extracellular space] -> Menaquinone 8 [cytosol] + 2 Hydrogen sulfide [extracellular space] | several | - | - | -
SNG3PQOR | Glycerol 3-phosphate + qn <-> Hydroquinone + Dihydroxyacetone phosphate | cytosol | - | - | -
TMAORdmq | H+ [extracellular space] + 2-Demethylmenaquinol 8 [cytosol] + Trimethylamine N-oxide [extracellular space] -> H2O [extracellular space] + 2-Demethylmenaquinone 8 [cytosol] + Trimethylamine [extracellular space] | several | - | - | -
TTHrdmq | 2-Demethylmenaquinol 8 [cytosol] + Tetrathionate [extracellular space] -> 2 H+ [cytosol] + 2-Demethylmenaquinone 8 [cytosol] + 2 Thiosulfate [extracellular space] | several | - | - | -
TTHrmq | Menaquinol 8 [cytosol] + Tetrathionate [extracellular space] -> 2 H+ [cytosol] + Menaquinone 8 [cytosol] + 2 Thiosulfate [extracellular space] | several | - | - | -
FE2DH | H+ + NAD+ + 2 Fe2+ <-> NADH + 2 Iron (Fe3+) | cytosol | - | - | -
FE2DHi | NADH + 2 Iron (Fe3+) -> H+ + NAD+ + 2 Fe2+ | cytosol | - | - | -
FRDOr | NADP+ + Reduced ferredoxin <-> NADPH + H+ + Oxidized ferredoxin | cytosol | - | - | -
G3PFDXORi | H2O + Oxidized ferredoxin + Glyceraldehyde 3-phosphate -> H+ + Reduced ferredoxin + 3-Phospho-D-glycerate | cytosol | - | - | -
HYD4 | Reduced ferredoxin -> Oxidized ferredoxin + Hydrogen | cytosol | - | - | -
HYD5x | NAD+ + Hydrogen <-> H+ + NADH | cytosol | - | - | -
HYD5y | NADP+ + Hydrogen <-> NADPH + H+ | cytosol | - | - | -
NO3Rfdx | Reduced ferredoxin + Nitrate -> H2O + Oxidized ferredoxin + Nitrite | cytosol | - | - | -

Subsystem: Respiration